Lactobacillus salivarius strain KLW007 (Tjmoutinho/Lactobacillus): Lysine biosynthesis
Organism: Ligilactobacillus salivarius
7 reactions and 4 genes.
The model file names no subsystems; reactions are grouped by the subsystem or pathway that their identifiers have in BiGG, VMH, KEGG or MetaCyc, so a group may be only a fragment of its pathway.

1. N6-Acetyl-LL-2,6-diaminoheptanedioate amidohydrolase, EC 3.5.1.47
   H2O + N-acetyl-LL-2,6-diaminopimelate <=> Acetate + LL-2,6-Diaminopimelate  (cytosol)
   Genes: 1624__SBML_DOTaSBML_DOT__peg_._725

2. LL-2,6-Diaminoheptanedioate 2-epimerase, EC 5.1.1.7
   LL-2,6-Diaminopimelate <=> meso-2,6-Diaminopimelate  (cytosol)
   Genes: 1624__SBML_DOTaSBML_DOT__peg_._1082

3. meso-2,6-diaminoheptanedioate carboxy-lyase (L-lysine-forming), EC 4.1.1.20
   H+ + meso-2,6-Diaminopimelate <=> CO2 + L-Lysine  (cytosol)
   Genes: 1624__SBML_DOTaSBML_DOT__peg_._1179

4. UDP-N-acetylmuramoyl-L-alanyl-D-glutamate:(L)-meso-2,6-diaminoheptanedioate gamma-ligase (ADP-forming), EC 6.3.2.13
   ATP + meso-2,6-Diaminopimelate + UDP-N-acetylmuramoyl-L-alanyl-D-glutamate => ADP + Phosphate + H+ + UDP-N-acetylmuramoyl-L-alanyl-D-gamma-glutamyl-meso-2-6-diaminopimelate  (cytosol)

5. UDP-N-acetylmuramoyl-L-alanyl-D-glutamyl-meso-2,6-diaminoheptanedioate:D-alanyl-D-alanine ligase(ADP-forming), EC 6.3.2.10, 6.3.2.15
   ATP + Ala-Ala + UDP-N-acetylmuramoyl-L-alanyl-D-gamma-glutamyl-meso-2-6-diaminopimelate => ADP + Phosphate + H+ + UDP-N-acetylmuramoyl-L-alanyl-D-glutamyl-6-carboxy-L-lysyl-D-alanyl- D-alanine  (cytosol)

6. rxn03012, EC 3.5.99.-
   L-2-Amino-6-oxopimelate => H2O + H+ + tetrahydrodipicolinate  (cytosol)

7. Acetyl-CoA:L-2,3,4,5-tetrahydrodipicolinate N2-acetyltransferase, EC 2.3.1.89
   H2O + Acetyl-CoA + tetrahydrodipicolinate <=> CoA + L-2-Acetamido-6-oxopimelate  (cytosol)
   Genes: 1624__SBML_DOTaSBML_DOT__peg_._724

Genes: 1624__SBML_DOTaSBML_DOT__peg_._724, 1624__SBML_DOTaSBML_DOT__peg_._1082, 1624__SBML_DOTaSBML_DOT__peg_._725, 1624__SBML_DOTaSBML_DOT__peg_._1179